L-valine biosynthesis in an organism or community that the file does not name
Subsystem of C_symbiosum (DriesClose/Validation-PaRMMoSaHN), a genome-scale metabolic model of an organism or community that the file does not name. It holds 21 reactions and 10 genes.

1. L-Leucine:2-oxoglutarate aminotransferase (rxn00806_c0), EC 2.6.1.42
   2-Oxoglutarate + L-Leucine ⇌ L-Glutamate + 4MOP  (cytosol)
   Genes: NOEMGP_12645

2. L-Valine:2-oxoglutarate aminotransferase (rxn00903_c0), EC 2.6.1.42
   2-Oxoglutarate + L-Valine ⇌ L-Glutamate + 3-Methyl-2-oxobutanoate  (cytosol)
   Genes: NOEMGP_12645

3. L-Isoleucine:2-oxoglutarate aminotransferase (rxn01575_c0), EC 2.6.1.42
   2-Oxoglutarate + L-Isoleucine ⇌ L-Glutamate + 3MOP  (cytosol)
   Genes: NOEMGP_12645

4. (R)-2,3-Dihydroxy-3-methylbutanoate:NADP+ oxidoreductase (isomerizing) (rxn15466_c0), EC 1.1.1.86, 1.1.1.89
   NADP + (2R)-2,3-dihydroxy-3-methylbutanoate ⇌ H+ + NADPH + (2S)-2-hydroxy-2-methyl-3-oxobutanoate  (cytosol)
   Genes: NOEMGP_05720

5. (S)-2-Acetolactate pyruvate-lyase (carboxylating) (rxn15491_c0), EC 2.2.1.6, 4.1.3.18
   TPP + (2S)-2-hydroxy-2-methyl-3-oxobutanoate ⇌ Pyruvate + 2-Hydroxyethyl-ThPP  (cytosol)
   Genes: NOEMGP_05725 and (NOEMGP_08395 or NOEMGP_08555 or NOEMGP_13020 or NOEMGP_13055 or NOEMGP_20030)

6. pyruvate:pyruvate acetaldehydetransferase (decarboxylating) (rxn00003_c0), EC 2.2.1.6, 4.1.3.18
   H+ + 2 Pyruvate → CO2 + ALCTT  (cytosol)
   Genes: NOEMGP_05725 and (NOEMGP_08395 or NOEMGP_08555 or NOEMGP_13020 or NOEMGP_13055 or NOEMGP_20030)

7. 2-Acetolactate pyruvate-lyase (carboxylating) (rxn02185_c0), EC 2.2.1.6, 4.1.3.18
   ALCTT + TPP ⇌ Pyruvate + 2-Hydroxyethyl-ThPP  (cytosol)
   Genes: NOEMGP_05725 and (NOEMGP_08395 or NOEMGP_08555 or NOEMGP_13020 or NOEMGP_13055 or NOEMGP_20030)

8. pyruvate:thiamin diphosphate acetaldehydetransferase (decarboxylating) (rxn00011_c0), EC 2.2.1.6, 4.1.3.18
   H+ + Pyruvate + TPP → CO2 + 2-Hydroxyethyl-ThPP  (cytosol)
   Genes: NOEMGP_05725 and (NOEMGP_08395 or NOEMGP_08555 or NOEMGP_13020 or NOEMGP_13055 or NOEMGP_20030)

9. (S)-2-Aceto-2-hydroxybutanoate pyruvate-lyase (carboxylating) (rxn03194_c0), EC 2.2.1.6, 4.1.3.18
   2-Hydroxyethyl-ThPP + 2-Oxobutyrate ⇌ TPP + 2-Aceto-2-hydroxybutanoate  (cytosol)
   Genes: NOEMGP_05725 and (NOEMGP_08395 or NOEMGP_08555 or NOEMGP_13020 or NOEMGP_13055 or NOEMGP_20030)

10. (S)-2-Aceto-2-hydroxybutanoate:NADP+ oxidoreductase (isomerizing) (rxn03436_c0), EC 1.1.1.86, 1.1.1.89
   2-Aceto-2-hydroxybutanoate ⇌ (R)-3-Hydroxy-3-methyl-2-oxopentanoate  (cytosol)
   Genes: NOEMGP_05720

11. (R)-2,3-Dihydroxy-3-methylpentanoate:NADP+ oxidoreductase (isomerizing) (rxn03435_c0), EC 1.1.1.86, 1.1.1.89
   NADP + 2,3-Dihydroxy-3-methylvalerate ⇌ H+ + NADPH + (R)-3-Hydroxy-3-methyl-2-oxopentanoate  (cytosol)
   Genes: NOEMGP_05720

12. ketol-acid reductoisomerase (2-Acetolactate) (rxn08764_c0), EC 1.1.1.86, 1.1.1.89
   H+ + NADPH + 2-Aceto-2-hydroxybutanoate ⇌ NADP + 2,3-Dihydroxy-3-methylvalerate  (cytosol)
   Genes: NOEMGP_05720

13. (R)-2,3-Dihydroxy-3-methylpentanoate hydro-lyase (rxn03437_c0), EC 4.2.1.9
   2,3-Dihydroxy-3-methylvalerate → H2O + 3MOP  (cytosol)
   Genes: NOEMGP_08400 or NOEMGP_12845

14. dihydroxy-acid dehydratase (2,3-dihydroxy-3-methylpentanoate) (rxn09889_c0), EC 4.2.1.9
   2,3-Dihydroxy-3-methylvalerate → H2O + (R)-2-Oxo-3-methylpentanoate  (cytosol)
   Genes: NOEMGP_08400 or NOEMGP_12845

15. pyruvate:2-oxobutanoate acetaldehydetransferase (decarboxylating) (rxn08043_c0), EC 2.2.1.6, 4.1.3.18
   H+ + Pyruvate + 2-Oxobutyrate → CO2 + 2-Aceto-2-hydroxybutanoate  (cytosol)
   Genes: NOEMGP_05725 and (NOEMGP_08395 or NOEMGP_08555 or NOEMGP_13020 or NOEMGP_13055 or NOEMGP_20030)

16. pyruvate:pyruvate acetaldehydetransferase (decarboxylating) (rxn15021_c0), EC 2.2.1.6, 4.1.3.18
   H+ + 2 Pyruvate → CO2 + (2S)-2-hydroxy-2-methyl-3-oxobutanoate  (cytosol)
   Genes: NOEMGP_05725 and (NOEMGP_08395 or NOEMGP_08555 or NOEMGP_13020 or NOEMGP_13055 or NOEMGP_20030)

17. (S)-2-Acetolactate methylmutase (rxn15511_c0), EC 1.1.1.86, 1.1.1.89
   (2S)-2-hydroxy-2-methyl-3-oxobutanoate ⇌ 2-Oxo-3-hydroxyisovalerate  (cytosol)
   Genes: NOEMGP_05720

18. (R)-2,3-Dihydroxy-3-methylbutanoate:NADP+ oxidoreductase (isomerizing) (rxn03068_c0), EC 1.1.1.86, 1.1.1.89
   NADP + 2,3-Dihydroxy-isovalerate ⇌ H+ + NADPH + 2-Oxo-3-hydroxyisovalerate  (cytosol)
   Genes: NOEMGP_05720

19. 2,3-Dihydroxy-3-methylbutanoate:NADP+ oxidoreductase (isomerizing) (rxn02186_c0), EC 1.1.1.86, 1.1.1.89
   H+ + ALCTT + NADPH → NADP + 2,3-Dihydroxy-isovalerate  (cytosol)
   Genes: NOEMGP_05720

20. 2,3-Dihydroxy-3-methylbutanoate hydro-lyase (rxn00898_c0), EC 4.2.1.9
   2,3-Dihydroxy-isovalerate → H2O + 3-Methyl-2-oxobutanoate  (cytosol)
   Genes: NOEMGP_08400 or NOEMGP_12845

21. (R)-2,3-Dihydroxy-3-methylbutanoate hydro-lyase (rxn15467_c0), EC 4.2.1.9
   (2R)-2,3-dihydroxy-3-methylbutanoate → H2O + 3-Methyl-2-oxobutanoate  (cytosol)
   Genes: NOEMGP_08400 or NOEMGP_12845

Genes: NOEMGP_05725, NOEMGP_08395, NOEMGP_08555, NOEMGP_13020, NOEMGP_13055, NOEMGP_20030, NOEMGP_12645, NOEMGP_08400, NOEMGP_12845, NOEMGP_05720